Reactions with no subsystem in Mycobacterium colombiense CECT 3035
Subsystem of 1041522.3 (emmamglass/ProbioticsAndWomensHealth), a genome-scale metabolic model of Mycobacterium colombiense CECT 3035. It holds 113 reactions and 252 genes.
Identifiers like bcet:V910_101259 are KEGG genes, often of other species, which seem to stand in for this genome's matching genes.

- dTDPglucose <=> dTDP-galactose in the cytosol. dTDPglucose 4-epimerase (EC 5.1.3.2), encoded by bcet:V910_101259 or led:BBK82_14000 or erf:FIU90_05980 or samy:DB32_008859 or mes:Meso_0785 or halu:HUG12_21325 or mmal:CKJ54_21600 or mit:OCO_04320 or msc:BN69_1218 or mpa:MAP_2967c or mit:OCO_24970 or kfl:Kfla_2495 or cwo:Cwoe_5134 or lpil:LIP_3056.
- 2-Propyn-1-al + H2O + NAD <=> Propynoate + NADH + 2 H+ in the cytosol. 2-Propyn-1-al:NAD+ oxidoreductase (EC 1.2.1.3), encoded by sld:T261_0279 or mchi:AN480_14990 or mgo:AFA91_08340 or rop:ROP_pROB01-04030 or mmal:CKJ54_08205 or mmm:W7S_08775 or mid:MIP_05100 or mit:OCO_12500 or mrh:MycrhN_1617 or bxe:Bxe_A0172 or mia:OCU_08010 or mia:OCU_17300 or mpa:MAP_0602 or mchi:AN480_06985 or mhas:MHAS_03168 or azl:AZL_b06190 or mia:OCU_13130 or mfj:MFLOJ_30930 or mfj:MFLOJ_32720 or mft:XA26_02710 or myo:OEM_41570.
- 1,3-Bisphospho-D-glycerate + H2O => 3-Phosphoglycerate + Phosphate + H+ in the cytosol. Acylphosphatase (EC 3.6.1.7), encoded by mit:OCO_36180 or pecq:AD017_30410.
- 2-Hydroxyethyl-ThPP + Pyruvate <=> TPP + (2S)-2-hydroxy-2-methyl-3-oxobutanoate in the cytosol. (S)-2-Acetolactate pyruvate-lyase (carboxylating) (EC 2.2.1.6), encoded by mmal:CKJ54_02710 or mhad:B586_18540 or mia:OCU_36750 or mpa:MAP_3037c or mchi:AN480_14320 or mav:MAV_4935 or mmm:W7S_25195 or mir:OCQ_37460 or msa:Mycsm_04004.
- 2-Oxobutyrate + 2-Hydroxyethyl-ThPP <=> 2-Aceto-2-hydroxybutanoate + TPP in the cytosol. (S)-2-Aceto-2-hydroxybutanoate pyruvate-lyase (carboxylating) (EC 2.2.1.6), encoded by mmal:CKJ54_02710 or mhad:B586_18540 or mia:OCU_36750 or mpa:MAP_3037c or mchi:AN480_14320 or mav:MAV_4935 or mmm:W7S_25195 or mir:OCQ_37460 or msa:Mycsm_04004.
- Pyruvate + 2-Hydroxyethyl-ThPP <=> TPP + ALCTT in the cytosol. 2-Acetolactate pyruvate-lyase (carboxylating) (EC 2.2.1.6), encoded by mmal:CKJ54_02710 or mhad:B586_18540 or mia:OCU_36750 or mpa:MAP_3037c or mchi:AN480_14320 or mav:MAV_4935 or mmm:W7S_25195 or mir:OCQ_37460 or msa:Mycsm_04004.
- 2 H+ + 2 Reducedferredoxin <=> 2 Oxidizedferredoxin + H2 in the cytosol. (FeFe)-hydrogenase (EC 1.12.7.2, 1.12.99.-), encoded by mfo:Metfor_0144 or vai:BU251_04515 or thg:TCELL_1277 or tsi:TSIB_1299 or nth:Nther_0884 or acf:AciM339_1163.
- Succinyl-CoA + CO2 + H+ + Reducedferredoxin <=> CoA + 2-Oxoglutarate + Oxidizedferredoxin in the cytosol. 2-oxoglutarate synthase (EC 1.2.7.3), encoded by mit:OCO_17830 or mit:OCO_17820.
- Selenite + 7 H+ + 6 Reducedferredoxin <=> Selenide + 3 H2O + 6 Oxidizedferredoxin in the cytosol. Hydrogen-sulfide:ferredoxin oxidoreductase (EC 1.8.7.1), encoded by mmal:CKJ54_07960 or myo:OEM_19120.
- Neurosporene + H2 => zeta-Carotene in the cytosol. Zeta Carotene Hydrogen Donor Oxygen Oxidoreductase, encoded by mmal:CKJ54_17600.
- N-Acetylmuramoyl-Ala + H2O <=> N-Acetyl-D-muramoate + L-Alanine in the cytosol. N-Acetylmuramoyl-Ala amidohydrolase (EC 3.5.1.28), encoded by bcx:BCA_1108 or roc:HF520_02550 or bbe:BBR47_35140 or ssg:Selsp_2032 or dtn:DTL3_1149 or mchi:AN480_11155 or mmal:CKJ54_24640 or micg:GJV80_20440.
- 0.5 L-Isoleucine + 0.5 L-Leucine + 0.5 L-Alanine + 0.25 L-Arginine + 0.5 L-Asparagine + 0.5 L-Aspartate + 0.05 L-Cysteine + 0.25 L-Glutamine + 0.5 L-Glutamate + 0.5 Glycine + 0.05 L-Histidine + 0.5 L-Lysine + 0.25 L-Methionine + 0.5 L-Phenylalanine + 0.25 L-Proline + 0.5 L-Serine + 0.5 L-Threonine + 0.05 L-Tryptophan + 0.25 L-Tyrosine + 0.5 L-Valine + H2O + 20 ATP => Protein biosynthesis + 20 ADP + 20 Phosphate in the cytosol. Protein biosynthesis, no gene assigned.
- 0.4 Protein biosynthesis + 0.15 RNA transcription + 0.05 DNA replication + 0.05 Lipid + 0.2 Cofactor Pool + 20 H2O + 20 ATP => Biomass + 20 ADP + 20 Phosphate in the cytosol. Biomass Reaction, no gene assigned.
- Purine + Ribose 1-phosphate => Nebularine + Phosphate in the cytosol. Purine-Nucleoside:Phosphate Ribosyltransferase (EC 2.4.2.1), encoded by mpa:MAP_3429.
- O2 + L-Malate => H2O2 + Oxaloacetate in the cytosol. Malate Oxidase (EC 1.1.3.3), encoded by mmal:CKJ54_16625.
- Citrate <=> Acetate + Oxaloacetate in the cytosol. Citrate Oxaloacetate-Lyase (Forming Acetate From The Pro-S Carboxymethyl Group Of Citrate) (EC 4.1.3.6), encoded by mia:OCU_17620 or mfj:MFLOJ_38060 or mmal:CKJ54_11515 or mid:MIP_05766.
- O-Acetyl-L-serine + H2S2O3 + trdrd <=> L-Cysteine + Acetate + H+ + Sulfite + trdox in the cytosol. O3-Acetyl-L-serine acetate-lyase (adding hydrogen sulfide) (EC 2.5.1.47, 2.5.1.49), encoded by mpa:MAP_2123 or mav:MAV_4315 or mit:OCO_03890 or pfla:Pflav_073950.
- H2S + 3 H2O + NADP <=> NADPH + 5 H+ + Sulfite in the cytosol. Hydrogen Sulfide Nadp Oxidoreductase, encoded by mmal:CKJ54_08860 or mul:MUL_1474.
- L-Cysteine + O-Succinyl-L-homoserine => Cystathionine + Succinate + H+ in the cytosol. O-Succinylhomoserine (Thiol)-Lyase (EC 2.5.1.48), encoded by mmm:W7S_05425.
- Vitamin K + NADH + H+ <=> Reduced Vitamin K + NAD in the cytosol. NADH:(quinone-acceptor) oxidoreductase (EC 1.6.5.2), encoded by esj:SJ05684_b55300 or mmal:CKJ54_17380 or mmal:CKJ54_23590 or vma:VAB18032_26070 or dat:HRM2_16600 or mpt:Mpe_A2684 or chz:CHSO_2553.
- UDP-N-acetylglucosamine + [Protein]-L-serine <=> UDP + [Protein]-3-O-(N-acetyl-D-glucosaminyl)-L-serine in the cytosol. UDP-N-acetyl-D-glucosamine:protein-O-beta-N-acetyl-D-glucosaminyl transferase (EC 2.4.1.255), encoded by mfn:Ga0123462_2130 or bpdz:BBN53_08670 or prm:EW15_0049.
- Geranylgeranyl diphosphate + NADPH + 5 H+ <=> NADP + Phytyl diphosphate in the cytosol. Geranylgeranyl Reductase, encoded by rpa:RPA1532.
- 2 GTP <=> cdiGMP + 2 PPi + 2 H+ in the cytosol. Pled (EC 2.7.7.65), encoded by mmet:MCMEM_0128 or wma:WM2015_2827 or aab:A4R43_11530 or scl:sce1764 or gba:J421_2715 or age:AA314_03052 or din:Selin_1676 or hoh:Hoch_0219 or llu:AKJ09_03071 or ome:OLMES_3581 or nmv:NITMOv2_0315 or mpy:Mpsy_3013 or din:Selin_2550 or rhb:NY08_4394 or mrm:A7982_09144 or aef:GEV26_02445 or scl:sce8626 or mzi:HWN40_06070 or cfus:CYFUS_004384.
- H2O + cdiGMP <=> 5'-Phosphoguanylyl(3'->5')guanosine + H+ in the cytosol. Phosphodiesterase (Misleading) (EC 3.1.4.52), encoded by ksc:CD178_02739 or cse:Cseg_0294.
- Monocarboxylic acid amide + H2O <=> NH3 + Carboxylic acid in the cytosol. Monocarboxylic acid amide amidohydrolase (EC 3.5.1.4), encoded by mao:MAP4_3284 or lagg:B0E33_10030 or mchi:AN480_18915 or mav:MAV_2032 or mchi:AN480_07575.
- 2-Glyceride + H2O <=> Carboxylic acid + H+ + Glycerol in the cytosol. 2-Acylglycerol Acylhydrolase (EC 3.1.1.23), encoded by dtx:ATSB10_26500.
- 2 Phosphatidylglycerol dioctadecanoyl <=> cardiolipin tetraoctadecanoyl + Glycerol in the cytosol. cardiolipin synthase (periplasmic, n-C18:0), no gene assigned.
- cardiolipin tetraoctadecanoyl + H2O <=> 1,2-dioctadecanoyl-sn-glycerol 3-phosphate + Phosphatidylglycerol dioctadecanoyl in the cytosol. cardiolipin hydrolase (periplasm, n-C18:0), no gene assigned.
- 1-octadecanoyl-sn-glycerol 3-phosphate + 2 H+ + Octadecanoyl-ACP <=> 1,2-dioctadecanoyl-sn-glycerol 3-phosphate + ACP in the cytosol. 1-octadecanoyl-sn-glycerol 3-phosphate O-acyltransferase (n-C18:0) (EC 2.3.1.51), no gene assigned.
- 2 H+ + Glycerol-3-phosphate + Palmitoyl-ACP <=> 1-hexadecanoyl-sn-glycerol 3-phosphate + ACP in the cytosol. glycerol-3-phosphate acyltransferase (C16:0) (EC 2.3.1.15), no gene assigned.
- Octadecanoyl-ACP + H+ + Glycerol-3-phosphate <=> 1-octadecanoyl-sn-glycerol 3-phosphate + ACP in the cytosol. glycerol-3-phosphate acyltransferase (C18:0) (EC 2.3.1.15), no gene assigned.
- 1-tetradecanoyl-sn-glycerol 3-phosphate + H+ + Myristoyl-ACP <=> 1,2-ditetradecanoyl-sn-glycerol 3-phosphate + ACP in the cytosol. 1-tetradecanoyl-sn-glycerol 3-phosphate O-acyltransferase (n-C14:0) (EC 2.3.1.51), no gene assigned.
- 16 NADPH + 15 H+ + Acetoacetyl-ACP + 7 Malonyl-acyl-carrierprotein- <=> 8 H2O + 16 NADP + 7 CO2 + 7 ACP + Octadecanoyl-ACP in the cytosol. Fatty Acid Biosynthesis (N-C18:0), no gene assigned.
- Glycerol-3-phosphate + Myristoyl-ACP <=> ACP + 1-tetradecanoyl-sn-glycerol 3-phosphate in the cytosol. glycerol-3-phosphate acyltransferase (C14:0) (EC 2.3.1.15), no gene assigned.
- CDP-1,2-ditetradecanoylglycerol + H2O <=> CMP + H+ + 1,2-ditetradecanoyl-sn-glycerol 3-phosphate in the cytosol. CDP-Diacylglycerol pyrophostatase (n-C14:0) (EC 3.6.1.26), no gene assigned.
- 1,2-Diacyl-sn-glycerol ditetradecanoyl + ATP <=> ADP + 1,2-ditetradecanoyl-sn-glycerol 3-phosphate in the cytosol. diacylglycerol kinase (n-C14:0) (EC 2.7.1.107), no gene assigned.
- Palmitoyl-CoA + 1-hexadecanoyl-sn-glycerol 3-phosphate <=> CoA + 1,2-dihexadecanoyl-sn-glycerol 3-phosphate in the cytosol. palmitoyl-1-acylglycerol-3-phosphate O-acyltransferase (EC 2.3.1.51), no gene assigned.
- CDP-1,2-dihexadecanoylglycerol + H2O <=> 1,2-dihexadecanoyl-sn-glycerol 3-phosphate + CMP + H+ in the cytosol. CDP-Diacylglycerol pyrophostatase (n-C16:0) (EC 3.6.1.26), no gene assigned.
- ATP + 1,2-Diacyl-sn-glycerol dihexadecanoyl <=> ADP + 1,2-dihexadecanoyl-sn-glycerol 3-phosphate in the cytosol. diacylglycerol kinase (n-C16:0) (EC 2.7.1.107), no gene assigned.
- 0.005 Phosphatidylglycerophosphate ditetradecanoyl + 0.005 Phosphatidylglycerophosphate dihexadecanoyl + 0.005 Phosphatidylglycerol dioctadecanoyl + 0.005 Diglucosyl-1,2 dipalmitoylglycerol + 0.005 Diglucosyl-1,2 dimyristoylglycerol + 0.005 Monoglucosyl-1,2 dipalmitoylglycerol + 0.005 Monoglucosyl-1,2 dimyristoylglycerol => Lipid in the cytosol. Lipid composition, no gene assigned.
- FAD + (25S)-3alpha,7alpha,12alpha-Trihydroxy-5beta-cholestan-26-oyl-CoA <=> 3alpha,7alpha,12alpha-Trihydroxy-5beta-cholest-24-enoyl-CoA + FADH2 in the cytosol. R04592 (EC 1.3.99.-), encoded by mjl:Mjls_4688 or mlb:MLBr02563 or mva:Mvan_2342 or myo:OEM_25560.
- 3alpha,7alpha-Dihydroxy-5beta-cholestanoyl-CoA + FAD <=> 3alpha,7alpha-Dihydroxy-5beta-cholest-24-enoyl-CoA + FADH2 in the cytosol. rxn03129 (EC 1.3.99.-), encoded by mjl:Mjls_4688 or mlb:MLBr02563 or mva:Mvan_2342 or myo:OEM_25560.
- 5beta-Cholestane-3alpha,7alpha,26-triol + NAD <=> NADH + H+ + 3alpha,7alpha-Dihydroxy-5beta-cholestan-26-al in the cytosol. rxn03282 (EC 1.1.1.1), encoded by lic:LIC_11586 or bxe:Bxe_C1266 or mir:OCQ_50400 or mpa:MAP_1613c or bmd:BMD_3612 or mkn:MKAN_07995 or bde:BDP_1109 or lfu:HR49_11570 or rpb:RPB_1148.
- 3alpha,7alpha-Dihydroxy-5beta-cholestan-26-al + H2O + NAD <=> 3alpha,7alpha-Dihydroxy-5beta-cholestanate + NADH + 2 H+ in the cytosol. 3alpha,7alpha-Dihydroxy-5beta-cholestan-26-al:NAD+ oxidoreductase (EC 1.2.1.3), encoded by sld:T261_0279 or mchi:AN480_14990 or mgo:AFA91_08340 or rop:ROP_pROB01-04030 or mmal:CKJ54_08205 or mmm:W7S_08775 or mid:MIP_05100 or mit:OCO_12500 or mrh:MycrhN_1617 or bxe:Bxe_A0172 or mia:OCU_08010 or mia:OCU_17300 or mpa:MAP_0602 or mchi:AN480_06985 or mhas:MHAS_03168 or azl:AZL_b06190 or mia:OCU_13130 or mfj:MFLOJ_30930 or mfj:MFLOJ_32720 or mft:XA26_02710 or myo:OEM_41570.
- 4-Carboxy-4-hydroxy-2-oxoadipate <=> 4-Carboxy-2-oxo-3-hexenedioate + H2O in the cytosol. 4-Carboxy-4-hydroxy-2-oxoadipate hydro-lyase (EC 4.2.1.80), encoded by mit:OCO_05350.
- H2O2 + Methanol => 2 H2O + Formaldehyde in the cytosol. Methanol Hydrogen Peroxide Oxidoreductase (EC 1.11.1.21, 1.11.1.6, 1.11.1.7), encoded by acta:C1701_20785 or rsa:RSal33209_0845 or mit:OCO_33630 or mshg:MSG_04711 or mmal:CKJ54_18615 or mfj:MFLOJ_33870 or mav:MAV_2753.
- Citrate <=> Isocitrate in the cytosol. Aconitate Hydratase, Glyoxysome (EC 4.2.1.3), encoded by mmal:CKJ54_09845 or hyf:DTO96_101282 or mshg:MSG_02147.
- ATP + D-Fructose <=> D-fructose-6-phosphate + ADP + H+ in the cytosol. Fructokinase (EC 2.7.1.1, 2.7.1.4), encoded by micg:GJV80_01630 or mpa:MAP_0876c.
- ATP + N-Acetyl-beta-D-glucosamine <=> 2-acetamido-2-deoxy-1-O-phosphonato-alpha-D-glucopyranose + ADP + H+ in the cytosol. ATP:N-acetyl-D-glucosamine 1-phosphotransferase (EC 2.7.1.162), encoded by mro:MROS_1678.
- Protein serine + Dolichyl phosphate D-mannose <=> Dolichyl phosphate + O-D-Mannosylprotein + H+ in the cytosol. Dolichyl-phosphate-D-mannose:protein O-D-mannosyltransferase (EC 2.4.1.109), encoded by mit:OCO_09980.
- NAD + 4-(Phosphonooxy)-threonine => NADH + CO2 + 3-Amino-2-oxopropyl phosphate in the cytosol. 4-(phosphonooxy)threonine:NAD oxidoreductase (EC 1.1.1.262), encoded by rhj:HZY79_12550.
- Cyanoglycoside + H2O <=> Cyanohydrin + D-Glucose in the cytosol. Cyanoglycoside glucohydrolase (EC 3.2.1.21), encoded by lxy:O159_27230 or mfol:DXT68_14260 or psei:GCE65_08370 or mmal:CKJ54_23395 or now:GBF35_11770.
- beta-Carotene => Isorenieratene + 8 H+ in the cytosol. rxn07391, encoded by myo:OEM_37780 or hoh:Hoch_2162.
- 3 Quinolinate + H+ + 5 PRPP => 13 CO + 6 PPi + 3 Nicotinate ribonucleotide in the cytosol. Nicotinate Nucleotide Pyrophosphate Phosphoribosyltransferase Carboxylating, encoded by mid:MIP_04478.
- NADP + 6-O-phosphonato-alpha-D-glucopyranose <=> NADPH + H+ + 6-phospho-D-glucono-1-5-lactone in the cytosol. Glucose 6-Phosphate Dehydrogenase (G6P-A) (EC 1.1.1.49), encoded by mit:OCO_11520 or mchi:AN480_13445 or mmal:CKJ54_14805.
- 2-Dehydro-D-galactonate + NADP <=> 2,5-diketo-D-gluconate + NADPH + H+ in the cytosol. 2-dehydro-L-idonate:NADP+ 5-oxidoreductase (EC 1.1.1.274), encoded by mpa:MAP_3007 or mhad:B586_15550 or myo:OEM_43970 or mid:MIP_01582.
- Adenosine 3-5-bisphosphate + H2O => Phosphate + AMP in the cytosol. 3'(2'),5'-BISPHOSPHATE-NUCLEOTIDASE-RXN (EC 3.1.3.7), encoded by dal:Dalk_2742 or mmal:CKJ54_16550 or mid:MIP_03256 or req:REQ_17340 or kst:KSMBR1_2007 or myo:OEM_18720.
- 4a-Hydroxytetrahydrobiopterin <=> Dihydrobiopterin + H2O in the cytosol. 4a-hydroxytetrahydrobiopterin hydro-lyase (EC 4.2.1.96), encoded by mmal:CKJ54_05875.
- NADH + H+ + Oxidized glutathione <=> NAD + 2 GSH in the cytosol. glutathione-disulfide reductase (EC 1.8.1.7), encoded by mzh:Mzhil_1631.
- tRNA with a 3' cytidine + CTP <=> tRNA with a 3' CC + PPi + H+ in the cytosol. CTP:tRNA cytidylyltransferase (EC 2.7.7.72), encoded by chu:CHU_2535.
- tRNA with a 3' CC + ATP <=> tRNA with a 3' CCA end + PPi + H+ in the cytosol. ATP:tRNA adenylyltransferase (EC 2.7.7.72), encoded by chu:CHU_2535.
- Starch <=> Dextrin in the cytosol. Alpha-Amylase, Amy3, Putative / 1,4-Alpha-D-Glucan Glucanohydrolase, Putative (EC 3.2.1.1), encoded by mit:OCO_50160.
- Se-Methylselenocysteine + (5-L-Glutamyl)-peptide <=> 5-L-Glutamyl-Se-methylselenocysteine + Peptide in the cytosol. (5-L-Glutamyl)-Peptide:Se-Methylselenocysteine 5-Glutamyltransferase (EC 2.3.2.2), encoded by mit:OCO_06120 or amd:AMED_0106.
- Leukotriene C4 + H2O <=> LTD4 + 2-Aminoglutaric acid in the cytosol. gamma-glutamyltranspeptidase family protein (EC 2.3.2.2), encoded by mit:OCO_06120 or amd:AMED_0106.
- 2-Aminoglutaric acid + H+ + L-3-Cyanoalanine => gamma-Glutamyl-3-aminopropiononitrile + H2O + CO2 in the cytosol. Gamma Glutamyl Beta Aminopropiononitrile Amidohydrolase, encoded by mit:OCO_06120 or amd:AMED_0106.
- NAD + Dihydrolipoamide <=> NADH + H+ + Lipoamide in the cytosol. Dihydrolipoamide Dehydrogenase (EC 1.8.1.4), encoded by gsb:GSUB_12350 or mdx:BTO20_29355 or nio:NITINOP_2493 or abae:CL176_03720 or mit:OCO_45820.
- Lipoamide + Pyruvate + H+ => S-Acetyldihydrolipoamide + CO2 in the cytosol. PYRUVATEDECARB-RXN (EC 1.2.4.1), encoded by mpa:MAP_1994 or mid:MIP_02457 or swi:Swit_0839 or mid:MIP_01259 or mmal:CKJ54_07465.
- H+ + 3-Methyl-2-oxobutanoate + Lipoamide => S-(2-Methylpropionyl)-dihydrolipoamide + CO2 in the cytosol. 3-Methyl-2-Oxobutanoate:Lipoamide Oxidoreductase(Decarboxylating And Acceptor-2-Methylpropanoylating) (EC 1.2.4.4), encoded by mthn:4412656_03742 or mdu:MDUV_29300 or palg:HFP57_16350 or sta:STHERM_c19760.
- 2-Oxo-3-methylvalerate + H+ + Lipoamide <=> S-(2-Methylbutanoyl)-dihydrolipoamide + CO2 in the cytosol. 2-oxoisovalerate dehydrogenase, putative / 3-methyl-2-oxobutanoate dehydrogenase, putative / branched-chain alpha-keto acid dehydrogenase E1 alpha subunit, putative (EC 1.2.4.4), encoded by mthn:4412656_03742 or mdu:MDUV_29300 or palg:HFP57_16350 or sta:STHERM_c19760.
- (R)-3-Hydroxyacyl-CoA <=> H2O + trans-2-Enoyl-CoA in the cytosol. (3R)-3-hydroxyacyl-CoA hydro-lyase (EC 4.2.1.119), encoded by pcay:FRD00_09620 or nas:GCU68_16465 or naj:B1756_11370 or htu:Htur_2338.
- (2Z,6Z,10Z,14Z,18Z,22Z,26Z,30Z,34E,38E)-3,7,11,15,19,23,27,31,35,39,43-undecamethyltetratetraconta-2,6,10,14,18,22,26,30,34,38,42-undecaen-1-yl phosphate + UDP-glucose <=> alpha-D-Glucopyranosyl-diphospho-ditrans,octacis-undecaprenol + UMP in the cytosol. UDP-glucose:ditrans,octacis-undecaprenyl-phosphate glucose phosphotransferase (EC 2.7.8.31), encoded by xcc:XCC2452.
- H2O + NAD + UDP-glucose => NADH + 4 H+ + UDPglucuronate in the cytosol. Udp Glucose Nad 6 Oxidoreductase, encoded by mpa:MAP_3825.
- Acyl-[acyl-carrier protein] + NADP <=> trans-2,3-Dehydroacyl-[acyl-carrier protein] + NADPH + H+ in the cytosol. 1.3.1.10-RXN (EC 1.3.1.104, 1.3.1.39), encoded by caba:SBC2_30110 or lkm:EFP84_19320.
- NADH + 2 H+ + Riboflavin <=> Reduced riboflavin + NAD in the cytosol. Reduced-Riboflavin:Nad+ Oxidoreductase (EC 1.5.1.30, 1.5.1.41), encoded by law:LACWKB8_0277.
- NADH + FAD + H+ <=> NAD + FADH2 in the cytosol. Fadh2:Nad+ Oxidoreductase (EC 1.5.1.37), encoded by law:LACWKB8_0277.
- 2 Obtusifoliol + 2 NADPH + 3 O2 => 2 delta8,14 -Sterol + 2 H2O + 2 NADP + 2 Formate + 4 H+ in the cytosol. Sterol Nadph Oxygen Oxidoreductase 14 Methyl Cleaving, encoded by mrm:A7982_00879 or mmm:W7S_02950 or kak:Kalk_07360 or mah:MEALZ_0770 or sini:GT972_07865 or gpb:HDN1F_11100 or samy:DB32_006288 or metu:GNH96_14140.
- 2 NADPH + 3 O2 + 2 Lanosterol => 2 4,4-Dimethyl-5alpha-cholesta-8,14,24-trien-3beta-ol + 2 H2O + 2 NADP + 2 Formate + 4 H+ in the cytosol. Lanosterol Nadph Oxygen Oxidoreductase 14 Methyl Cleaving, encoded by mrm:A7982_00879 or mmm:W7S_02950 or kak:Kalk_07360 or mah:MEALZ_0770 or sini:GT972_07865 or gpb:HDN1F_11100 or samy:DB32_006288 or metu:GNH96_14140.
- H2O + 2 NAD + L-Histidinol <=> 2 NADH + 3 H+ + L-Histidine in the cytosol. Histidinol dehydrogenase (EC 1.1.1.23), encoded by mmal:CKJ54_13875.
- Monocarboxylic acid amide <=> R-CN + H2O in the cytosol. Monocarboxylic acid amide hydro-lyase (EC 4.2.1.84), encoded by shy:SHJG_0832.
- tRNA uridine + C15812 + ATP <=> tRNA containing s2U + C15811 + PPi + AMP in the cytosol. [enzyme]-S-sulfanylcysteine:tRNA-uridine sulfurtransferase(ATP-hydrolysing) (EC 2.8.1.4), encoded by mmal:CKJ54_17525.
- H2O + ATP + Selenomethionine <=> Se-Adenosylselenomethionine + Phosphate + PPi + H+ in the cytosol. Atp:L-Selenomethione S-Adenosyltransferase (EC 2.5.1.6), encoded by mmal:CKJ54_15020.
- H2O + L-methylmalonyl-CoA => CoA + H+ + Methylmalonate in the cytosol. rxn02425, encoded by sve:SVEN_2231 or sen:SACE_4022.
- 8'-Apo-beta-caroten-8'-al + O2 => (2E,4E,6E)-2,6-Dimethylocta-2,4,6-trienedial + Retinal in the cytosol. All-Trans-8'-Apo-Beta-Carotenal:Oxygen 15,15'-Oxidoreductase (Bond-Cleaving) (EC 1.13.11.75, 1.14.99.41), encoded by mpro:BJP34_10885 or glj:GKIL_0836.
- 14 Farnesylfarnesylgeraniol + 37 1-4-Dihydroxy-2-naphthoate <=> 27 CO2 + 14 PPi + 135 H+ + 47 2dmmq7 in the cytosol. R05617_c, encoded by mia:OCU_44740.
- 3-Oxo-2-methylpropanoate + NAD + CoA <=> NADH + CO2 + Propionyl-CoA in the cytosol. 2-Methyl-3-oxopropanoate:NAD+ oxidoreductase (CoA-propanoylating) (EC 1.2.1.27), encoded by mit:OCO_43070.
- L-2-Amino-4-(hydroxymethylphosphinyl)butanoate + Acetyl-CoA <=> N-Acetylphinothricin + CoA + H+ in the cytosol. acetyl-CoA:phosphinothricin N-acetyltransferase (EC 2.3.1.183), encoded by ag:CAA35093 or stp:Strop_0082.
- NADPH + 4 H+ + L-methylmalonyl-CoA + Acyl-CoA <=> Multi-methyl-branched acyl-CoA + H2O + NADP + CoA + CO2 in the cytosol. Acyl-CoA:methylmalonyl-CoA C-acyltransferase (decarboxylating, oxoacyl- and enoyl-reducing) (EC 2.3.1.111), encoded by mmal:CKJ54_05970 or mkn:MKAN_23980.
- Se-Adenosylselenohomocysteine + H2O <=> Selenohomocysteine + Adenosine in the cytosol. Se-Adenosylselenohomocysteine hydrolase (EC 3.3.1.1), encoded by mit:OCO_40700 or osp:Odosp_1429.
- L-Serine + Selenohomocysteine <=> H2O + Selenocystathionine in the cytosol. L-Serine hydro-lyase (adding homocysteine) (EC 4.2.1.22), encoded by mit:OCO_11060.
- Selenocystathionine + H2O <=> NH3 + 2-Oxobutyrate + Selenocysteine in the cytosol. Selenocystathionine Lysteine-lyase (deaminating) (EC 4.4.1.1), encoded by mia:OCU_36940.
- UDP-L-arabinofuranose <=> UDP-L-arabinose in the cytosol. Os03g0599800 protein (EC 5.4.99.30), encoded by mmal:CKJ54_00995.
- S-Adenosyl-L-methionine + 2 S + Protein N6-(octanoyl)lysine <=> Protein N6-(lipoyl)lysine + L-Methionine + H+ + 5'-Deoxyadenosine in the cytosol. Protein N6 Octanoyl Lysine Sulfur Sulfurtransferase, encoded by mmal:CKJ54_09960.
- NADP + Sorbitol <=> L-Sorbose + NADPH + H+ in the cytosol. D-glucitol:NADP+ oxidoreductase (EC 1.1.1.289), encoded by myo:OEM_24550.
- Plastoquinol-9 + 2 Oxidized plastocyanin <=> Plastoquinone A + 2 Reduced plastocyanin + 2 H+ in the cytosol. Plastoquinol:oxidized-plastocyanin oxidoreductase (EC 1.10.9.1), encoded by mpa:MAP_4218.
- Plastoquinol-1 + 2 Oxidized plastocyanin <=> Plastoquinone-1 + 2 H+ + 2 Reduced plastocyanin in the cytosol. Plastoquinol:oxidized-plastocyanin oxidoreductase (EC 1.10.9.1), encoded by mpa:MAP_4218.
- N-Acyl-L-homoserine lactone + H2O <=> N-Acyl-L-homoserine + H+ in the cytosol. N-acyl-L-homoserine-lactone lactonohydrolase (EC 3.1.1.81), encoded by tsm:ASU32_01435.
- CDP-1,2-ditetradecanoylglycerol + Glycerol-3-phosphate <=> Phosphatidylglycerophosphate ditetradecanoyl + CMP in the cytosol. Phosphatidylglycerol synthase (n-C14:0) (EC 2.7.8.5), no gene assigned.
- 0.5 CTP + 0.5 UTP + 2 ATP + 0.5 GTP + H2O => RNA transcription + 2 ADP + 2 Phosphate + PPi in the cytosol. RNA transcription, no gene assigned.
- 2 K+ [extracellular] + 3 Na+ [extracellular] + H2O [extracellular] + ATP [cytosol] <=> 2 K+ [cytosol] + 3 Na+ [cytosol] + ADP [cytosol] + Phosphate [cytosol] + H+ [cytosol]. Sodium Pump (EC 3.6.3.9, 7.2.2.l), no gene assigned.
- 0.005 Ca2+ + 0.005 BIOT + 0.005 PAN + 0.005 Pyridoxol + 0.005 Folate + 0.005 Nicotinamide + 0.005 ABEE + 0.005 Riboflavin + 0.005 Thiamin + 0.005 Co2+ + 0.005 Mn2+ + 0.005 Mg + 0.005 Na+ + 0.005 Fe2+ + 0.005 K+ + 0.005 Cl- + 0.005 Acetyl-CoA + 0.0005 CoA + 0.0005 FAD + 0.005 NAD + 0.005 NADH + 0.005 NADP + 0.005 NADPH + 0.005 ATP + 0.005 ADP + 0.5 Phosphate + 0.005 PPi + 0.005 GTP + 0.005 GDP => Cofactor Pool in the cytosol. Cofactor Pool, no gene assigned.
- 1,2-Diacyl-sn-glycerol dihexadecanoyl + UDP-glucose <=> Monoglucosyl-1,2 dipalmitoylglycerol + UDP in the cytosol. palmitoyl-UDP-glucosyltransferase (monoglucosyl), no gene assigned.
- UDP-glucose + Monoglucosyl-1,2 dipalmitoylglycerol <=> Diglucosyl-1,2 dipalmitoylglycerol + UDP in the cytosol. palmitoyl-UDP-glucosyltransferase (diglucosyl), no gene assigned.
- CDP-1,2-dihexadecanoylglycerol + Glycerol-3-phosphate <=> Phosphatidylglycerophosphate dihexadecanoyl + CMP in the cytosol. Phosphatidylglycerol synthase (n-C16:0) (EC 2.7.8.5), no gene assigned.
- dATP + 0.5 dCTP + TTP + 0.5 dGTP + 4 ATP + H2O => DNA replication + 4 ADP + 4 Phosphate + PPi in the cytosol. DNA replication, no gene assigned.
- UDP-glucose + 1,2-Diacyl-sn-glycerol ditetradecanoyl <=> UDP + Monoglucosyl-1,2 dimyristoylglycerol in the cytosol. myristoyl-UDP-glucosyltransferase (monoglucosyl), no gene assigned.
- Monoglucosyl-1,2 dimyristoylglycerol + UDP-glucose <=> Diglucosyl-1,2 dimyristoylglycerol + UDP in the cytosol. myristoyl-UDP-glucosyltransferase (diglucosyl), no gene assigned.
- 4 O2 + 2 L-Arginine + 4 H+ + 3 Reduced-flavodoxins <=> 4 H2O + 2 Citrulline + 2 NO + 3 Oxidized-flavodoxins in the cytosol. rxn40643_c (EC 1.14.14.47), no gene assigned.
- Adenylylselenate + ATP <=> 3'-Phosphoadenylylselenate + ADP + H+ in the cytosol. ATP:adenylylsulfate 3'-phosphotransferase (EC 2.7.1.25), encoded by azz:DEW08_13305 or nio:NITINOP_1277 or gak:X907_0578 or mav:MAV_1437 or brk:CWS35_01960 or dex:HWD60_19045 or mmal:CKJ54_05985 or nmv:NITMOv2_0338 or bgq:X265_12890.
- H2O + Nitrite + 2 Cytochrome c3+ <=> Nitrate + 3 H+ + 2 Cytochrome c2+ in the cytosol. Nitrite:(acceptor) oxidoreductase (EC 1.7.99.4), encoded by mmal:CKJ54_05905 or cwo:Cwoe_1488 or trb:HB776_14780 or mtuc:J113_12080 or mmal:CKJ54_05890 or mmal:CKJ54_05895.
- AMP + 2 Cytochrome c3+ + Selenite <=> 2 Cytochrome c2+ + Adenylylselenate in the cytosol. AMP,sulfite:(acceptor) oxidoreductase (EC 1.8.99.2), encoded by hals:D7D81_17750 or dku:Desku_1950.
- O2 + 4 H+ + 4 Cytochrome c2+ <=> 2 H2O + 4 Cytochrome c3+ in the cytosol. Cytochrome C Oxidase (EC 1.7.2.1, 1.9.3.1), encoded by mmal:CKJ54_10095 or cqf:GBG65_17490 or mav:MAV_2291 or mpa:MAP_3091c.
- Holo-[carboxylase] + ATP + H2CO3 <=> Carboxybiotin-carboxyl-carrier protein + ADP + Phosphate + H+ in the cytosol. biotin carboxylase (EC 6.3.4.14), encoded by shz:shn_27780 or mia:OCU_41130 or mid:MIP_02451.
- Acetyl-CoA + Carboxybiotin-carboxyl-carrier protein <=> Malonyl-CoA + Holo-[carboxylase] in the cytosol. Acetyl-Coa Carboxylase (Biotin-Dependent) (EC 6.4.1.2), encoded by dku:Desku_1654 or mmal:CKJ54_09715.